SRR9221904.asm1 (Gibbons-Lab/2021_microbiome_course_data): Pantothenate and CoA biosynthesis
Organism: an organism or community that the file does not name
3 reactions and 1 gene.
The model file names no subsystems; reactions are grouped by the subsystem or pathway that their identifiers have in BiGG, VMH, KEGG or MetaCyc, so a group may be only a fragment of its pathway.

reaction | equation | compartment | EC | gene rule | PMID
2-dehydropantoate formaldehyde-lyase (3-methyl-2-oxobutanoate-forming) | 2-Dehydropantoate ⇌ 3-Methyl-2-oxobutanoate + Formaldehyde | cytosol | 2.1.2.11, 4.1.2.12 | - | -
ACPPD | H2O + Holo[acp] → Apo[acp] + 2 H+ + Pantetheine 4'-phosphate | cytosol | - | k79_23_57 | -
HACPS | Apo[acp] + CoA → Holo[acp] + Adenosine 3',5'-bisphosphate | cytosol | - | - | -